Biosynthesis of cofactors - Niabella yanshanensis
KEGG pathway nyn01240
Organism: Niabella yanshanensis (Prokaryotes > Bacteria > Bacteroidota > Niabella)
Derived from the reference map by orthology, which does not show that the pathway is active here.
Class: Pathway map

Heme biosynthesis, plants and bacteria, glutamate => heme (module M00121, complete in this genome):
(1) L-Glutamate => L-Glutamyl-tRNA(Glu). tRNA(Glu) + L-Glutamate + ATP <=> L-Glutamyl-tRNA(Glu) + Diphosphate + AMP (R05578, EC 6.1.1.17). Catalysed by glutamyl-tRNA synthetase: gltX (U0035_16500).
(2) L-Glutamyl-tRNA(Glu) => (S)-4-Amino-5-oxopentanoate. L-Glutamyl-tRNA(Glu) + NADPH + H+ <=> (S)-4-Amino-5-oxopentanoate + tRNA(Glu) + NADP+ (R04109, EC 1.2.1.70). Catalysed by glutamyl-tRNA reductase: hemA (U0035_17085).
(3) (S)-4-Amino-5-oxopentanoate => 5-Aminolevulinate. 5-Aminolevulinate <=> (S)-4-Amino-5-oxopentanoate (R02272, EC 5.4.3.8). Catalysed by glutamate-1-semialdehyde 2,1-aminomutase: hemL (U0035_17140).
(4) 5-Aminolevulinate => Porphobilinogen. 2 5-Aminolevulinate <=> Porphobilinogen + 2 H2O (R00036, EC 4.2.1.24). Catalysed by porphobilinogen synthase: hemB (U0035_17125).
(5) Porphobilinogen => Hydroxymethylbilane. 4 Porphobilinogen + H2O <=> Hydroxymethylbilane + 4 Ammonia (R00084, EC 2.5.1.61). Catalysed by hydroxymethylbilane synthase: hemC (U0035_17090).
(6) Hydroxymethylbilane => Uroporphyrinogen III. Hydroxymethylbilane <=> Uroporphyrinogen III + H2O (R03165, EC 4.2.1.75). Catalysed by uroporphyrinogen-III synthase: U0035_18360.
(7) Uroporphyrinogen III => Coproporphyrinogen III. Uroporphyrinogen III <=> Coproporphyrinogen III + 4 CO2 (R03197, EC 4.1.1.37). Catalysed by uroporphyrinogen decarboxylase: hemE (U0035_17100).
(8) Coproporphyrinogen III => Protoporphyrinogen IX. Coproporphyrinogen III + Oxygen <=> Protoporphyrinogen IX + 2 CO2 + 2 H2O (R03220, EC 1.3.3.3). Catalysed by coproporphyrinogen III oxidase: hemF (U0035_17110). Alternatively: Coproporphyrinogen III + 2 S-Adenosyl-L-methionine <=> Protoporphyrinogen IX + 2 CO2 + 2 L-Methionine + 2 5'-Deoxyadenosine (R06895, EC 1.3.98.3). Catalysed by oxygen-independent coproporphyrinogen III oxidase: hemN (U0035_17130).
(9) Protoporphyrinogen IX => Protoporphyrin. Protoporphyrinogen IX + 3 Acceptor <=> Protoporphyrin + 3 Reduced acceptor (R12605, EC 1.3.99.-). Catalysed by protoporphyrinogen IX oxidase: U0035_17065.
(10) Protoporphyrin => Heme. Protoporphyrin + Fe2+ <=> Heme + 2 H+ (R00310, EC 4.98.1.1). Catalysed by protoporphyrin/coproporphyrin ferrochelatase: hemH (U0035_17080).

Siroheme biosynthesis, glutamyl-tRNA => siroheme (module M00846, complete in this genome):
(1) L-Glutamyl-tRNA(Glu) => (S)-4-Amino-5-oxopentanoate. Reaction R04109 (hemA), as in step 2 of module M00121.
(2) (S)-4-Amino-5-oxopentanoate => 5-Aminolevulinate. Reaction R02272 (hemL), as in step 3 of module M00121.
(3) 5-Aminolevulinate => Porphobilinogen. Reaction R00036 (hemB), as in step 4 of module M00121.
(4) Porphobilinogen => Hydroxymethylbilane. Reaction R00084 (hemC), as in step 5 of module M00121.
(5) Hydroxymethylbilane => Uroporphyrinogen III. Reaction R03165 (U0035_18360), as in step 6 of module M00121.
(6) Uroporphyrinogen III => Precorrin 2. 2 S-Adenosyl-L-methionine + Uroporphyrinogen III <=> 2 S-Adenosyl-L-homocysteine + Precorrin 2 (R03194, EC 2.1.1.107). Catalysed by uroporphyrin-III C-methyltransferase / precorrin-2 dehydrogenase / sirohydrochlorin ferrochelatase: cobA (U0035_10900); uroporphyrin-III C-methyltransferase: cobA (U0035_18595).
(7) Precorrin 2 => Sirohydrochlorin. Precorrin 2 + NAD+ <=> Sirohydrochlorin + NADH + H+ (R03947, EC 1.3.1.76). Catalysed by uroporphyrin-III C-methyltransferase / precorrin-2 dehydrogenase / sirohydrochlorin ferrochelatase: cobA.
(8) Sirohydrochlorin => Siroheme. Siroheme + 2 H+ <=> Fe2+ + Sirohydrochlorin (R02864, EC 4.99.1.4). Catalysed by uroporphyrin-III C-methyltransferase / precorrin-2 dehydrogenase / sirohydrochlorin ferrochelatase: cobA.

Tetrahydrofolate biosynthesis, GTP => THF (module M00126, complete in this genome):
(1) GTP => Formamidopyrimidine nucleoside triphosphate. GTP + H2O <=> Formamidopyrimidine nucleoside triphosphate (R00428, EC 3.5.4.16). Catalysed by GTP cyclohydrolase IA: folE (U0035_18290).
(2) Formamidopyrimidine nucleoside triphosphate => 2,5-Diaminopyrimidine nucleoside triphosphate. Formamidopyrimidine nucleoside triphosphate + H2O <=> 2,5-Diaminopyrimidine nucleoside triphosphate + Formate (R05046, EC 3.5.4.16). Catalysed by GTP cyclohydrolase IA: folE.
(3) 2,5-Diaminopyrimidine nucleoside triphosphate <=> 2,5-Diamino-6-(5'-triphosphoryl-3',4'-trihydroxy-2'-oxopentyl)-amino-4-oxopyrimidine (R05048, EC 3.5.4.16). Catalysed by GTP cyclohydrolase IA: folE.
(4) 2,5-Diamino-6-(5'-triphosphoryl-3',4'-trihydroxy-2'-oxopentyl)-amino-4-oxopyrimidine => 7,8-Dihydroneopterin 3'-triphosphate. 7,8-Dihydroneopterin 3'-triphosphate + H2O <=> 2,5-Diamino-6-(5'-triphosphoryl-3',4'-trihydroxy-2'-oxopentyl)-amino-4-oxopyrimidine (R04639, EC 3.5.4.16). Catalysed by GTP cyclohydrolase IA: folE.
(5) 7,8-Dihydroneopterin 3'-triphosphate => Dihydroneopterin phosphate. Reaction R04638. No gene is listed for this step.
(6) Dihydroneopterin phosphate => 7,8-Dihydroneopterin. Reaction R04621. No gene is listed for this step.
- Alternative to steps 5-6: 7,8-Dihydroneopterin 3'-triphosphate => 7,8-Dihydroneopterin. 7,8-Dihydroneopterin 3'-triphosphate + 3 H2O <=> 7,8-Dihydroneopterin + 3 Orthophosphate (R04620, EC 3.1.3.1). Catalysed by alkaline phosphatase: U0035_01380, U0035_03240.
(7) 7,8-Dihydroneopterin => 6-(Hydroxymethyl)-7,8-dihydropterin. 7,8-Dihydroneopterin <=> Glycolaldehyde + 6-(Hydroxymethyl)-7,8-dihydropterin (R03504, EC 4.1.2.25). Catalysed by 7,8-dihydroneopterin aldolase/epimerase/oxygenase: folB (U0035_06225).
(8) 6-(Hydroxymethyl)-7,8-dihydropterin => 6-Hydroxymethyl-7,8-dihydropterin diphosphate. ATP + 6-(Hydroxymethyl)-7,8-dihydropterin <=> AMP + 6-Hydroxymethyl-7,8-dihydropterin diphosphate (R03503, EC 2.7.6.3). Catalysed by 2-amino-4-hydroxy-6-hydroxymethyldihydropteridine diphosphokinase: folK (U0035_04195).
(9) From the product of step 7: 6-(Hydroxymethyl)-7,8-dihydropterin => Dihydropteroate. 6-(Hydroxymethyl)-7,8-dihydropterin + 4-Aminobenzoate <=> Dihydropteroate + H2O (R03066, EC 2.5.1.15). Catalysed by dihydropteroate synthase: folP (U0035_04905).
(10) From the product of step 8: 6-Hydroxymethyl-7,8-dihydropterin diphosphate => Dihydropteroate. 6-Hydroxymethyl-7,8-dihydropterin diphosphate + 4-Aminobenzoate <=> Diphosphate + Dihydropteroate (R03067, EC 2.5.1.15). Catalysed by dihydropteroate synthase: folP.
(11) Dihydropteroate => Dihydrofolate. ATP + Dihydropteroate + L-Glutamate <=> ADP + Orthophosphate + Dihydrofolate (R02237, EC 6.3.2.12, 6.3.2.17). Catalysed by dihydrofolate synthase / folylpolyglutamate synthase: U0035_16625.
(12) Dihydrofolate <=> Tetrahydrofolate. Tetrahydrofolate + NAD+ <=> Dihydrofolate + NADH + H+ (R00936, EC 1.5.1.3). Catalysed by dihydrofolate reductase: U0035_06845. Alternatively: Tetrahydrofolate + NADP+ <=> Dihydrofolate + NADPH + H+ (R00939, EC 1.5.1.3). Catalysed by dihydrofolate reductase: U0035_06845.

Menaquinone biosynthesis, futalosine pathway (module M00930, complete in this genome):
(1) Chorismate => 3-[(1-Carboxyvinyl)oxy]benzoate. Chorismate <=> 3-[(1-Carboxyvinyl)oxy]benzoate + H2O (R10666, EC 4.2.1.151). Catalysed by chorismate dehydratase: U0035_16860.
(2) 3-[(1-Carboxyvinyl)oxy]benzoate => 6-Amino-6-deoxyfutalosine. S-Adenosyl-L-methionine + 3-[(1-Carboxyvinyl)oxy]benzoate + H2O <=> 6-Amino-6-deoxyfutalosine + L-Methionine + HCO3- (R10667, EC 2.5.1.120). Catalysed by aminodeoxyfutalosine synthase: mqnE (U0035_08500).
(3) 6-Amino-6-deoxyfutalosine => Futalosine. 6-Amino-6-deoxyfutalosine + H2O <=> Futalosine + Ammonia (R10695, EC 3.5.4.40). Catalysed by aminodeoxyfutalosine deaminase: U0035_12185.
(4) Futalosine => Dehypoxanthine futalosine. Futalosine + H2O <=> Dehypoxanthine futalosine + Hypoxanthine (R08587, EC 3.2.2.26). Catalysed by futalosine hydrolase: mqnB (U0035_18320).
(5) Dehypoxanthine futalosine => Cyclic dehypoxanthine futalosine. Dehypoxanthine futalosine + S-Adenosyl-L-methionine <=> Cyclic dehypoxanthine futalosine + 5'-Deoxyadenosine + L-Methionine (R08588, EC 1.21.98.1). Catalysed by cyclic dehypoxanthinyl futalosine synthase: mqnC (U0035_12940).
(6) Cyclic dehypoxanthine futalosine => 1,4-Dihydroxy-6-naphthoate. Cyclic dehypoxanthine futalosine <=> 1,4-Dihydroxy-6-naphthoate + Glycerone (R08589, EC 4.1.99.29). Catalysed by 5,8-dihydroxy-2-naphthoate synthase: U0035_18325.

Pyrimidine ribonucleotide biosynthesis, UMP => UDP/UTP,CDP/CTP (module M00052, complete in this genome):
(1) UMP <=> UDP. ATP + UMP <=> ADP + UDP (R00158, EC 2.7.4.22). Catalysed by uridylate kinase: pyrH (U0035_10435).
(2) UDP <=> UTP. ATP + UDP <=> ADP + UTP (R00156, EC 2.7.4.6). Catalysed by nucleoside-diphosphate kinase: U0035_02135.
(3) UTP => CTP. ATP + UTP + Ammonia <=> ADP + Orthophosphate + CTP (R00571, EC 6.3.4.2). Catalysed by CTP synthase: U0035_20210. Alternatively: ATP + UTP + L-Glutamine + H2O <=> ADP + Orthophosphate + CTP + L-Glutamate (R00573, EC 6.3.4.2). Catalysed by CTP synthase: U0035_20210.
(4) CTP <=> CDP. ATP + CDP <=> ADP + CTP (R00570, EC 2.7.4.6). Catalysed by nucleoside-diphosphate kinase: U0035_02135.

NAD biosynthesis, aspartate => quinolinate => NAD (module M00115, complete in this genome):
(1) L-Aspartate => Iminoaspartate. L-Aspartate + Oxygen <=> Iminoaspartate + Hydrogen peroxide (R00481, EC 1.4.3.16). Catalysed by L-aspartate oxidase: nadB (U0035_10355).
(2) Iminoaspartate => Quinolinate. Quinolinate + 2 H2O + Orthophosphate <=> Iminoaspartate + Glycerone phosphate (R04292, EC 2.5.1.72). Catalysed by quinolinate synthase: nadA (U0035_13420).
(3) Quinolinate => Nicotinate D-ribonucleotide. Nicotinate D-ribonucleotide + Diphosphate + CO2 <=> Quinolinate + 5-Phospho-alpha-D-ribose 1-diphosphate (R03348, EC 2.4.2.19). Catalysed by nicotinate-nucleotide pyrophosphorylase (carboxylating): nadC (U0035_09580).
(4) Nicotinate D-ribonucleotide => Deamino-NAD+. ATP + Nicotinate D-ribonucleotide <=> Diphosphate + Deamino-NAD+ (R03005, EC 2.7.7.18). Catalysed by nicotinate-nucleotide adenylyltransferase: nadD (U0035_13455).
(5) Deamino-NAD+ => NAD+. ATP + Deamino-NAD+ + L-Glutamine + H2O <=> AMP + Diphosphate + NAD+ + L-Glutamate (R00257, EC 6.3.5.1). Catalysed by NAD+ synthase (glutamine-hydrolysing): U0035_17310.

Coenzyme A biosynthesis, pantothenate => CoA (module M00120, complete in this genome):
(1) Pantothenate => D-4'-Phosphopantothenate. ATP + Pantothenate <=> ADP + D-4'-Phosphopantothenate (R03018, EC 2.7.1.33). Catalysed by type III pantothenate kinase: U0035_14615.
(2) D-4'-Phosphopantothenate => (R)-4'-Phosphopantothenoyl-L-cysteine. CTP + D-4'-Phosphopantothenate + L-Cysteine <=> CMP + Diphosphate + (R)-4'-Phosphopantothenoyl-L-cysteine (R04231, EC 6.3.2.5). Catalysed by phosphopantothenoylcysteine decarboxylase / phosphopantothenate---cysteine ligase: coaBC (U0035_18345).
(3) (R)-4'-Phosphopantothenoyl-L-cysteine => Pantetheine 4'-phosphate. (R)-4'-Phosphopantothenoyl-L-cysteine <=> Pantetheine 4'-phosphate + CO2 (R03269, EC 4.1.1.36). Catalysed by phosphopantothenoylcysteine decarboxylase / phosphopantothenate---cysteine ligase: coaBC.
(4) Pantetheine 4'-phosphate => Dephospho-CoA. ATP + Pantetheine 4'-phosphate <=> Diphosphate + Dephospho-CoA (R03035, EC 2.7.7.3). Catalysed by pantetheine-phosphate adenylyltransferase: coaD (U0035_03000).
(5) Dephospho-CoA => CoA. ATP + Dephospho-CoA <=> ADP + CoA (R00130, EC 2.7.1.24). Catalysed by dephospho-CoA kinase: coaE (U0035_04860).

Adenine ribonucleotide biosynthesis, IMP => ADP,ATP (module M00049, complete in this genome):
(1) IMP => N6-(1,2-Dicarboxyethyl)-AMP. GTP + IMP + L-Aspartate <=> GDP + Orthophosphate + N6-(1,2-Dicarboxyethyl)-AMP (R01135, EC 6.3.4.4). Catalysed by adenylosuccinate synthase: U0035_16020.
(2) N6-(1,2-Dicarboxyethyl)-AMP => AMP. N6-(1,2-Dicarboxyethyl)-AMP <=> Fumarate + AMP (R01083, EC 4.3.2.2). Catalysed by adenylosuccinate lyase: purB (U0035_16880).
(3) AMP => ADP. ATP + AMP <=> 2 ADP (R00127, EC 2.7.4.3). Catalysed by adenylate kinase: U0035_13250.
(4) ADP => ATP. ATP + NDP <=> ADP + Nucleoside triphosphate (R00331, EC 2.7.4.6). Catalysed by nucleoside-diphosphate kinase: U0035_02135.

Lipoic acid biosynthesis, plants and bacteria, octanoyl-ACP => dihydrolipoyl-E2/H (module M00881, complete in this genome):
(1) Octanoyl-[acp] => [Lipoyl-carrier protein E2]-N6-octanoyl-L-lysine. Octanoyl-[acp] + Lipoyl-carrier protein E2 <=> [Lipoyl-carrier protein E2]-N6-octanoyl-L-lysine + Acyl-carrier protein (R12427, EC 2.3.1.181). Catalysed by lipoyl(octanoyl) transferase: lipB (U0035_20930).
(2) [Lipoyl-carrier protein E2]-N6-octanoyl-L-lysine => Enzyme N6-(dihydrolipoyl)lysine. [Lipoyl-carrier protein E2]-N6-octanoyl-L-lysine + [Fe-S] cluster scaffold protein carrying a [4Fe-4S]2+ cluster + 2 S-Adenosyl-L-methionine + 2 Reduced [2Fe-2S] ferredoxin + 8 H+ <=> Enzyme N6-(dihydrolipoyl)lysine + [Fe-S] cluster scaffold protein + 2 Hydrogen sulfide + 4 Fe2+ + 2 L-Methionine + 2 5'-Deoxyadenosine + 2 Oxidized [2Fe-2S] ferredoxin (R12423, EC 2.8.1.8). Catalysed by lipoyl synthase: lipA (U0035_21580).
(3) From the substrate of step 1: Octanoyl-[acp] => [Glycine cleavage system H]-N6-octanoyl-L-lysine. Octanoyl-[acp] + Glycine cleavage system H <=> [Glycine cleavage system H]-N6-octanoyl-L-lysine + Acyl-carrier protein (R12428, EC 2.3.1.181). Catalysed by lipoyl(octanoyl) transferase: lipB.
(4) [Glycine cleavage system H]-N6-octanoyl-L-lysine => Dihydrolipoylprotein. [Glycine cleavage system H]-N6-octanoyl-L-lysine + [Fe-S] cluster scaffold protein carrying a [4Fe-4S]2+ cluster + 2 S-Adenosyl-L-methionine + 2 Reduced [2Fe-2S] ferredoxin + 8 H+ <=> Dihydrolipoylprotein + [Fe-S] cluster scaffold protein + 2 Hydrogen sulfide + 4 Fe2+ + 2 L-Methionine + 2 5'-Deoxyadenosine + 2 Oxidized [2Fe-2S] ferredoxin (R12424, EC 2.8.1.8). Catalysed by lipoyl synthase: lipA.

Riboflavin biosynthesis, plants and bacteria, GTP => riboflavin/FMN/FAD (module M00125, partly present):
(1) GTP => 2,5-Diamino-6-(5-phospho-D-ribosylamino)pyrimidin-4(3H)-one. GTP + 4 H2O <=> Formate + 2,5-Diamino-6-(5-phospho-D-ribosylamino)pyrimidin-4(3H)-one + 2 Orthophosphate (R00425, EC 3.5.4.25). Catalysed by 3,4-dihydroxy 2-butanone 4-phosphate synthase / GTP cyclohydrolase II: U0035_08940.
(2) 2,5-Diamino-6-(5-phospho-D-ribosylamino)pyrimidin-4(3H)-one => 5-Amino-6-(5'-phosphoribosylamino)uracil. 2,5-Diamino-6-(5-phospho-D-ribosylamino)pyrimidin-4(3H)-one + H2O <=> 5-Amino-6-(5'-phosphoribosylamino)uracil + Ammonia (R03459, EC 3.5.4.26). Catalysed by diaminohydroxyphosphoribosylaminopyrimidine deaminase / 5-amino-6-(5-phosphoribosylamino)uracil reductase: ribD (U0035_05715).
(3) 5-Amino-6-(5'-phosphoribosylamino)uracil => 5-Amino-6-(5'-phospho-D-ribitylamino)uracil. 5-Amino-6-(5'-phospho-D-ribitylamino)uracil + NADP+ <=> 5-Amino-6-(5'-phosphoribosylamino)uracil + NADPH + H+ (R03458, EC 1.1.1.193). Catalysed by diaminohydroxyphosphoribosylaminopyrimidine deaminase / 5-amino-6-(5-phosphoribosylamino)uracil reductase: ribD.
(4) 5-Amino-6-(5'-phospho-D-ribitylamino)uracil => 5-Amino-6-(1-D-ribitylamino)uracil. Reaction R07280. No gene is listed for this step.
(5) New starting compound: D-Ribulose 5-phosphate => L-3,4-Dihydroxybutan-2-one 4-phosphate. D-Ribulose 5-phosphate <=> L-3,4-Dihydroxybutan-2-one 4-phosphate + Formate (R07281, EC 4.1.99.12). Catalysed by 3,4-dihydroxy 2-butanone 4-phosphate synthase / GTP cyclohydrolase II: U0035_08940.
(6) 5-Amino-6-(1-D-ribitylamino)uracil + L-3,4-Dihydroxybutan-2-one 4-phosphate => 6,7-Dimethyl-8-(D-ribityl)lumazine. 5-Amino-6-(1-D-ribitylamino)uracil + L-3,4-Dihydroxybutan-2-one 4-phosphate <=> 6,7-Dimethyl-8-(D-ribityl)lumazine + 2 H2O + Orthophosphate (R04457, EC 2.5.1.78). Catalysed by 6,7-dimethyl-8-ribityllumazine synthase: ribH (U0035_02580).
(7) 6,7-Dimethyl-8-(D-ribityl)lumazine => Riboflavin. 2 6,7-Dimethyl-8-(D-ribityl)lumazine <=> Riboflavin + 5-Amino-6-(1-D-ribitylamino)uracil (R00066, EC 2.5.1.9). Catalysed by riboflavin synthase: U0035_07430.
(8) Riboflavin => FMN. ATP + Riboflavin <=> ADP + FMN (R00549, EC 2.7.1.26). Catalysed by riboflavin kinase / FMN adenylyltransferase: U0035_06550.
(9) FMN => FAD. ATP + FMN <=> Diphosphate + FAD (R00161, EC 2.7.7.2). Catalysed by riboflavin kinase / FMN adenylyltransferase: U0035_06550.

Pimeloyl-ACP biosynthesis, BioC-BioH pathway, malonyl-ACP => pimeloyl-ACP (module M00572, partly present):
(1) Malonyl-[acyl-carrier protein] => Malonyl-[acp] methyl ester. Reaction R09543. No gene is listed for this step.
(2) Malonyl-[acp] methyl ester => 3-Ketoglutaryl-[acp] methyl ester. Malonyl-[acp] methyl ester + Malonyl-[acyl-carrier protein] <=> 3-Ketoglutaryl-[acp] methyl ester + CO2 + Acyl-carrier protein (R10115, EC 2.3.1.179, 2.3.1.41). Catalysed by 3-oxoacyl-[acyl-carrier-protein] synthase I: U0035_12665, U0035_13730, U0035_13760, U0035_13885; 3-oxoacyl-[acyl-carrier-protein] synthase II: fabF (U0035_07615), fabF (U0035_10135).
(3) 3-Ketoglutaryl-[acp] methyl ester => 3-Hydroxyglutaryl-[acp] methyl ester. 3-Ketoglutaryl-[acp] methyl ester + NADPH + H+ <=> 3-Hydroxyglutaryl-[acp] methyl ester + NADP+ (R10116, EC 1.1.1.100). Catalysed by 3-oxoacyl-[acyl-carrier protein] reductase: fabG (U0035_13440), fabG (U0035_17195), U0035_17625.
(4) 3-Hydroxyglutaryl-[acp] methyl ester => Enoylglutaryl-[acp] methyl ester. 3-Hydroxyglutaryl-[acp] methyl ester <=> Enoylglutaryl-[acp] methyl ester + H2O (R10117, EC 4.2.1.59). Catalysed by 3-hydroxyacyl-[acyl-carrier-protein] dehydratase: U0035_13840.
(5) Enoylglutaryl-[acp] methyl ester => Glutaryl-[acp] methyl ester. Enoylglutaryl-[acp] methyl ester + NADPH + H+ <=> Glutaryl-[acp] methyl ester + NADP+ (R10118, EC 1.3.1.10). Catalysed by enoyl-[acyl-carrier protein] reductase I: U0035_06135.
(6) Glutaryl-[acp] methyl ester => 3-Ketopimeloyl-[acp] methyl ester. Glutaryl-[acp] methyl ester + Malonyl-[acyl-carrier protein] <=> 3-Ketopimeloyl-[acp] methyl ester + CO2 + Acyl-carrier protein (R10119, EC 2.3.1.179, 2.3.1.41). Catalysed by 3-oxoacyl-[acyl-carrier-protein] synthase I: U0035_12665, U0035_13730, U0035_13760, U0035_13885; 3-oxoacyl-[acyl-carrier-protein] synthase II: fabF.
(7) 3-Ketopimeloyl-[acp] methyl ester => 3-Hydroxypimeloyl-[acp] methyl ester. 3-Ketopimeloyl-[acp] methyl ester + NADPH + H+ <=> 3-Hydroxypimeloyl-[acp] methyl ester + NADP+ (R10120, EC 1.1.1.100). Catalysed by 3-oxoacyl-[acyl-carrier protein] reductase: fabG, U0035_17625.
(8) 3-Hydroxypimeloyl-[acp] methyl ester => Enoylpimeloyl-[acp] methyl ester. 3-Hydroxypimeloyl-[acp] methyl ester <=> Enoylpimeloyl-[acp] methyl ester + H2O (R10121, EC 4.2.1.59). Catalysed by 3-hydroxyacyl-[acyl-carrier-protein] dehydratase: U0035_13840.
(9) Enoylpimeloyl-[acp] methyl ester => Pimeloyl-[acyl-carrier protein] methyl ester. Enoylpimeloyl-[acp] methyl ester + NADPH + H+ <=> Pimeloyl-[acyl-carrier protein] methyl ester + NADP+ (R10122, EC 1.3.1.10). Catalysed by enoyl-[acyl-carrier protein] reductase I: U0035_06135.
(10) Pimeloyl-[acyl-carrier protein] methyl ester => Pimeloyl-[acyl-carrier protein]. Reaction R09725. No gene is listed for this step.

De novo pyrimidine biosynthesis, glutamine (+ PRPP) => UMP (module M00051, partly present):
(1) L-Glutamine => Carbamoyl phosphate. 2 ATP + L-Glutamine + HCO3- + H2O <=> 2 ADP + Orthophosphate + L-Glutamate + Carbamoyl phosphate (R00575, EC 6.3.5.5). Catalysed by carbamoyl-phosphate synthase large subunit: carB (U0035_14685); carbamoyl-phosphate synthase small subunit: carA (U0035_16800).
(2) Carbamoyl phosphate => N-Carbamoyl-L-aspartate. Carbamoyl phosphate + L-Aspartate <=> Orthophosphate + N-Carbamoyl-L-aspartate (R01397, EC 2.1.3.2). Catalysed by aspartate carbamoyltransferase catalytic subunit: U0035_03015.
(3) N-Carbamoyl-L-aspartate => (S)-Dihydroorotate. (S)-Dihydroorotate + H2O <=> N-Carbamoyl-L-aspartate (R01993, EC 3.5.2.3). Catalysed by dihydroorotase: U0035_07245, U0035_07985.
(4) (S)-Dihydroorotate => Orotate. (S)-Dihydroorotate + Quinone <=> Orotate + Hydroquinone (R01868, EC 1.3.5.2). Catalysed by dihydroorotate dehydrogenase: U0035_16350.
(5) Orotate + 5-Phospho-alpha-D-ribose 1-diphosphate => Orotidine 5'-phosphate. Orotidine 5'-phosphate + Diphosphate <=> Orotate + 5-Phospho-alpha-D-ribose 1-diphosphate (R01870, EC 2.4.2.10). Catalysed by orotate phosphoribosyltransferase: pyrE (U0035_06990).
(6) Orotidine 5'-phosphate => UMP. Orotidine 5'-phosphate <=> UMP + CO2 (R00965, EC 4.1.1.23). Catalysed by orotidine-5'-phosphate decarboxylase: pyrF (U0035_08090).

Ubiquinone biosynthesis, prokaryotes, chorismate (+ polyprenyl-PP) => ubiquinol (module M00117, partly present):
(1) Chorismate <=> 4-Hydroxybenzoate. Reaction R01302. No gene is listed for this step.
(2) 4-Hydroxybenzoate + all-trans-Polyprenyl diphosphate => 4-Hydroxy-3-polyprenylbenzoate. all-trans-Polyprenyl diphosphate + 4-Hydroxybenzoate <=> 4-Hydroxy-3-polyprenylbenzoate + Diphosphate (R05000, EC 2.5.1.39). Catalysed by 4-hydroxybenzoate polyprenyltransferase: U0035_04095.
(3) 4-Hydroxy-3-polyprenylbenzoate => 2-Polyprenylphenol. 2-Polyprenylphenol + CO2 <=> 4-Hydroxy-3-polyprenylbenzoate (R04985, EC 4.1.1.98). Catalysed by 4-hydroxy-3-polyprenylbenzoate decarboxylase: U0035_00325; flavin prenyltransferase: U0035_15825.
(4) 2-Polyprenylphenol => 2-Polyprenyl-6-hydroxyphenol. Reaction R08768. No gene is listed for this step.
(5) 2-Polyprenyl-6-hydroxyphenol => 2-Polyprenyl-6-methoxyphenol. 2-Polyprenyl-6-hydroxyphenol + S-Adenosyl-L-methionine <=> 2-Polyprenyl-6-methoxyphenol + S-Adenosyl-L-homocysteine (R08769, EC 2.1.1.222). Catalysed by 2-polyprenyl-6-hydroxyphenyl methylase / 3-demethylubiquinone-9 3-methyltransferase: ubiG (U0035_21475).
(6) 2-Polyprenyl-6-methoxyphenol => 2-Methoxy-6-all-trans-polyprenyl-1,4-benzoquinol. Reaction R12658. No gene is listed for this step.
(7) 2-Methoxy-6-all-trans-polyprenyl-1,4-benzoquinol => 5-Methoxy-2-methyl-3-(all-trans-polyprenyl)benzene-1,4-diol. S-Adenosyl-L-methionine + 2-Methoxy-6-all-trans-polyprenyl-1,4-benzoquinol <=> S-Adenosyl-L-homocysteine + 5-Methoxy-2-methyl-3-(all-trans-polyprenyl)benzene-1,4-diol (R09737, EC 2.1.1.201). Catalysed by demethylmenaquinone methyltransferase / 2-methoxy-6-polyprenyl-1,4-benzoquinol methylase: ubiE (U0035_08010).
(8) 5-Methoxy-2-methyl-3-(all-trans-polyprenyl)benzene-1,4-diol => 3-Demethylubiquinol. Reaction R12067. No gene is listed for this step.
(9) 3-Demethylubiquinol => Ubiquinol. S-Adenosyl-L-methionine + 3-Demethylubiquinol <=> S-Adenosyl-L-homocysteine + Ubiquinol (R12657, EC 2.1.1.64). Catalysed by 2-polyprenyl-6-hydroxyphenyl methylase / 3-demethylubiquinone-9 3-methyltransferase: ubiG.

Pantothenate biosynthesis, valine/L-aspartate => pantothenate (module M00119, partly present):
(1) L-Valine <=> 3-Methyl-2-oxobutanoic acid. L-Valine + 2-Oxoglutarate <=> 3-Methyl-2-oxobutanoic acid + L-Glutamate (R01214, EC 2.6.1.42). Catalysed by branched-chain amino acid aminotransferase: U0035_18335, U0035_19875.
(2) 3-Methyl-2-oxobutanoic acid => 2-Dehydropantoate. 5,10-Methylenetetrahydrofolate + 3-Methyl-2-oxobutanoic acid + H2O <=> Tetrahydrofolate + 2-Dehydropantoate (R01226, EC 2.1.2.11). Catalysed by 3-methyl-2-oxobutanoate hydroxymethyltransferase: panB (U0035_02555).
(3) 2-Dehydropantoate => (R)-Pantoate. Reaction R02472. No gene is listed for this step.
(4) New starting compound: L-Aspartate => beta-Alanine. L-Aspartate <=> beta-Alanine + CO2 (R00489, EC 4.1.1.11). Catalysed by aspartate 1-decarboxylase: panD (U0035_00690).
(5) (R)-Pantoate + beta-Alanine => Pantothenate. ATP + (R)-Pantoate + beta-Alanine <=> AMP + Diphosphate + Pantothenate (R02473, EC 6.3.2.1). Catalysed by pantoate--beta-alanine ligase: panC (U0035_02605).

Coenzyme M biosynthesis (module M00358, partly present):
(1) Phosphoenolpyruvate => (2R)-O-Phospho-3-sulfolactate. (2R)-O-Phospho-3-sulfolactate <=> Sulfite + Phosphoenolpyruvate (R07476, EC 4.4.1.19). Catalysed by phosphosulfolactate synthase: U0035_07455.
(2) (2R)-O-Phospho-3-sulfolactate => (2R)-3-Sulfolactate. (2R)-O-Phospho-3-sulfolactate + H2O <=> (2R)-3-Sulfolactate + Orthophosphate (R05789, EC 3.1.3.71). Catalysed by 2-phosphosulfolactate phosphatase: U0035_13655.
(3) (2R)-3-Sulfolactate => 3-Sulfopyruvate. (2R)-3-Sulfolactate + NAD+ <=> 3-Sulfopyruvate + NADH + H+ (R07136, EC 1.1.1.337). Catalysed by L-2-hydroxycarboxylate dehydrogenase (NAD+): U0035_08525.
(4) 3-Sulfopyruvate => Sulfoacetaldehyde. Reaction R05774. No gene is listed for this step.
(5) Sulfoacetaldehyde => Coenzyme M. Reaction R09153. No gene is listed for this step.

C1-unit interconversion, prokaryotes (module M00140, partly present):
(1) Tetrahydrofolate => 5,10-Methylenetetrahydrofolate. 5,10-Methylenetetrahydrofolate + Glycine + H2O <=> Tetrahydrofolate + L-Serine (R00945, EC 2.1.2.1). Catalysed by glycine hydroxymethyltransferase: glyA (U0035_04780).
(2) 5,10-Methylenetetrahydrofolate <=> 5,10-Methenyltetrahydrofolate. 5,10-Methylenetetrahydrofolate + NADP+ <=> 5,10-Methenyltetrahydrofolate + NADPH (R01220, EC 1.5.1.5). Catalysed by methylenetetrahydrofolate dehydrogenase (NADP+) / methenyltetrahydrofolate cyclohydrolase: folD (U0035_16385).
(3) 5,10-Methenyltetrahydrofolate <=> 10-Formyltetrahydrofolate. 5,10-Methenyltetrahydrofolate + H2O <=> 10-Formyltetrahydrofolate + H+ (R01655, EC 3.5.4.9). Catalysed by methylenetetrahydrofolate dehydrogenase (NADP+) / methenyltetrahydrofolate cyclohydrolase: folD.
(4) 10-Formyltetrahydrofolate => Tetrahydrofolate. Reaction R00943. No gene is listed for this step.

Further reactions:
- 1,4-Dihydroxy-2-naphthoyl-CoA => 1,4-Dihydroxy-2-naphthoate. 1,4-Dihydroxy-2-naphthoyl-CoA + H2O <=> 1,4-Dihydroxy-2-naphthoate + CoA (R07262, EC 3.1.2.28). Catalysed by 1,4-dihydroxy-2-naphthoyl-CoA hydrolase: U0035_20975.
- 4-Amino-5-hydroxymethyl-2-methylpyrimidine diphosphate + 2-(2-Carboxy-4-methylthiazol-5-yl)ethyl phosphate => Thiamin monophosphate. 4-Amino-5-hydroxymethyl-2-methylpyrimidine diphosphate + 2-(2-Carboxy-4-methylthiazol-5-yl)ethyl phosphate <=> Thiamin monophosphate + Diphosphate + CO2 (R10712, EC 2.5.1.3). Catalysed by thiamine-phosphate pyrophosphorylase: U0035_01290.
- Thiamin monophosphate => Thiamin diphosphate. ATP + Thiamin monophosphate <=> ADP + Thiamin diphosphate (R00617, EC 2.7.4.16). Catalysed by thiamine-monophosphate kinase: thiL (U0035_13095).
- Demethylmenaquinol => Menaquinol. Demethylmenaquinol + S-Adenosyl-L-methionine <=> Menaquinol + S-Adenosyl-L-homocysteine (R09736, EC 2.1.1.163). Catalysed by demethylmenaquinone methyltransferase / 2-methoxy-6-polyprenyl-1,4-benzoquinol methylase: ubiE.
- Cob(II)yrinate a,c diamide => Adenosyl cobyrinate a,c diamide. 2 ATP + 2 Cob(II)yrinate a,c diamide + [Reduced NADPH---hemoprotein reductase] <=> 2 Triphosphate + 2 Adenosyl cobyrinate a,c diamide + [Oxidized NADPH---hemoprotein reductase] (R12184, EC 2.5.1.17). Catalysed by cob(I)alamin adenosyltransferase: U0035_06570.
- Coproporphyrin III => Fe-coproporphyrin III. Fe-coproporphyrin III + 2 H+ <=> Coproporphyrin III + Fe2+ (R11329, EC 4.99.1.9). Catalysed by protoporphyrin/coproporphyrin ferrochelatase: hemH.
- D-Fructose 6-phosphate => D-Mannose 6-phosphate. D-Mannose 6-phosphate <=> D-Fructose 6-phosphate (R00772, EC 5.3.1.8). Catalysed by mannose-6-phosphate isomerase: manA (U0035_17955).
- UDP-glucose => UDP-glucuronate. UDP-glucose + H2O + 2 NAD+ <=> UDP-glucuronate + 2 NADH + 2 H+ (R00286, EC 1.1.1.22). Catalysed by UDPglucose 6-dehydrogenase: U0035_15655.
- beta-D-Glucuronoside => D-Glucuronate. H2O + beta-D-Glucuronoside <=> D-Glucuronate + Alcohol (R01478, EC 3.2.1.31). Catalysed by beta-glucuronidase: U0035_22865.
- L-Gulonate => L-Gulono-1,4-lactone. L-Gulono-1,4-lactone + H2O <=> L-Gulonate (R02933, EC 3.1.1.17). Catalysed by gluconolactonase: U0035_09760.
- 2-Oxo-3-hydroxy-4-phosphobutanoate <=> O-Phospho-4-hydroxy-L-threonine. O-Phospho-4-hydroxy-L-threonine + 2-Oxoglutarate <=> 2-Oxo-3-hydroxy-4-phosphobutanoate + L-Glutamate (R05085, EC 2.6.1.52). Catalysed by phosphoserine aminotransferase: serC (U0035_04220).
- 3-Amino-2-oxopropyl phosphate => Pyridoxine phosphate. 3-Amino-2-oxopropyl phosphate + 1-Deoxy-D-xylulose 5-phosphate <=> Pyridoxine phosphate + Orthophosphate + 2 H2O (R05838, EC 2.6.99.2). Catalysed by pyridoxine 5-phosphate synthase: U0035_16430.
- Pyridoxine phosphate => Pyridoxal phosphate. Pyridoxine phosphate + Oxygen <=> Hydrogen peroxide + Pyridoxal phosphate (R00278, EC 1.4.3.5). Catalysed by pyridoxamine 5'-phosphate oxidase: pdxH (U0035_10430).
- Thiamin monophosphate => Thiamine. Thiamin monophosphate + H2O <=> Thiamine + Orthophosphate (R02135, EC 3.1.3.1). Catalysed by alkaline phosphatase: U0035_01380, U0035_03240.
- GTP => (8S)-3',8-Cyclo-7,8-dihydroguanosine 5'-triphosphate. GTP + S-Adenosyl-L-methionine + Reduced acceptor <=> (8S)-3',8-Cyclo-7,8-dihydroguanosine 5'-triphosphate + 5'-Deoxyadenosine + L-Methionine + Acceptor (R09394, EC 4.1.99.22). Catalysed by GTP 3',8-cyclase: moaA (U0035_18640).
- Precursor Z => Molybdopterin. Precursor Z + 2 Thiocarboxy-[sulfur-carrier protein] <=> Molybdopterin + 2 Sulfur-carrier protein (R09395, EC 2.8.1.12). Catalysed by molybdopterin synthase catalytic subunit: U0035_18670.
- Adenylated molybdopterin => Molybdoenzyme molybdenum cofactor. Adenylated molybdopterin + Molybdate <=> Molybdoenzyme molybdenum cofactor + AMP + H2O (R09735, EC 2.10.1.1). Catalysed by molybdopterin molybdotransferase: glp (U0035_18645).
- 3-Aminopropanal => beta-Alanine. 3-Aminopropanal + NAD+ + H2O <=> beta-Alanine + NADH + H+ (R00904, EC 1.2.1.3). Catalysed by aldehyde dehydrogenase (NAD+): U0035_12635.
- Chorismate => 4-Amino-4-deoxychorismate. Chorismate + L-Glutamine <=> 4-Amino-4-deoxychorismate + L-Glutamate (R01716, EC 2.6.1.85). Catalysed by para-aminobenzoate synthetase component I: pabB (U0035_16010).
- Heme => Heme O. Heme + H2O + trans,trans-Farnesyl diphosphate <=> Heme O + Diphosphate (R07411, EC 2.5.1.141). Catalysed by heme o synthase: cyoE (U0035_12815).
- Heme O => Heme A. Heme O + H2O + 2 Acceptor <=> Heme A + 2 Reduced acceptor (R07412, EC 1.17.99.9). Catalysed by heme a synthase: U0035_12135.
- GTP => 7,8-Dihydroneopterin 3'-triphosphate. GTP + H2O <=> 7,8-Dihydroneopterin 3'-triphosphate + Formate (R00424, EC 3.5.4.16). Catalysed by GTP cyclohydrolase IA: folE.
- 7,8-Dihydroneopterin 3'-triphosphate => 6-Pyruvoyltetrahydropterin. 7,8-Dihydroneopterin 3'-triphosphate <=> 6-Pyruvoyltetrahydropterin + Triphosphate (R04286, EC 4.2.3.12). Catalysed by 6-pyruvoyltetrahydropterin/6-carboxytetrahydropterin synthase: U0035_18295, U0035_18300.
- 4-Methyl-5-(2-phosphooxyethyl)thiazole + 4-Amino-5-hydroxymethyl-2-methylpyrimidine diphosphate => Thiamin monophosphate. 4-Amino-5-hydroxymethyl-2-methylpyrimidine diphosphate + 4-Methyl-5-(2-phosphooxyethyl)thiazole <=> Diphosphate + Thiamin monophosphate (R03223, EC 2.5.1.3). Catalysed by thiamine-phosphate pyrophosphorylase: U0035_01290.
- NAD+ => NADP+. ATP + NAD+ <=> ADP + NADP+ (R00104, EC 2.7.1.23). Catalysed by NAD+ kinase: U0035_13940.
- Dihydrofolate <=> Folate. Dihydrofolate + NAD+ <=> Folate + NADH + H+ (R02235, EC 1.5.1.3). Catalysed by dihydrofolate reductase: U0035_06845.
- Folate => Tetrahydrofolate. Tetrahydrofolate + 2 NAD+ <=> Folate + 2 NADH + 2 H+ (R00937, EC 1.5.1.3). Catalysed by dihydrofolate reductase: U0035_06845.
- Tetrahydrofolate <=> THF-L-glutamate. ATP + Tetrahydrofolate + L-Glutamate <=> ADP + Orthophosphate + THF-L-glutamate (R00942, EC 6.3.2.17). Catalysed by dihydrofolate synthase / folylpolyglutamate synthase: U0035_16625.
- Folate => Tetrahydrofolate. Tetrahydrofolate + 2 NADP+ <=> Folate + 2 NADPH + 2 H+ (R00940, EC 1.5.1.3). Catalysed by dihydrofolate reductase: U0035_06845.
- Dihydrofolate <=> Folate. Dihydrofolate + NADP+ <=> Folate + NADPH + H+ (R02236, EC 1.5.1.3). Catalysed by dihydrofolate reductase: U0035_06845.
- Enzyme N6-(dihydrolipoyl)lysine <=> Enzyme N6-(lipoyl)lysine. Enzyme N6-(dihydrolipoyl)lysine + NAD+ <=> Enzyme N6-(lipoyl)lysine + NADH + H+ (R07618, EC 1.8.1.4). Catalysed by dihydrolipoyl dehydrogenase: lpdA (U0035_05010).
- L-Methionine => S-Adenosyl-L-methionine. Orthophosphate + Diphosphate + S-Adenosyl-L-methionine <=> ATP + L-Methionine + H2O (R00177, EC 2.5.1.6). Catalysed by S-adenosylmethionine synthetase: metK (U0035_02620).
- Nicotinate => Nicotinate D-ribonucleotide. Nicotinate D-ribonucleotide + Diphosphate + ADP + Orthophosphate <=> Nicotinate + 5-Phospho-alpha-D-ribose 1-diphosphate + ATP + H2O + H+ (R01724, EC 6.3.4.21). Catalysed by nicotinate phosphoribosyltransferase: pncB (U0035_01535).
- Cob(I)alamin => Cobamide coenzyme. ATP + Cob(I)alamin <=> Triphosphate + Cobamide coenzyme (R01492, EC 2.5.1.17). Catalysed by cob(I)alamin adenosyltransferase: U0035_06570.
- 3-(4-Hydroxyphenyl)pyruvate => Homogentisate. 3-(4-Hydroxyphenyl)pyruvate + Oxygen <=> Homogentisate + CO2 (R02521, EC 1.13.11.27). Catalysed by 4-hydroxyphenylpyruvate dioxygenase: hppD (U0035_20100).
- L-Cysteine => [Enzyme]-S-sulfanylcysteine. [Enzyme]-cysteine + L-Cysteine <=> [Enzyme]-S-sulfanylcysteine + L-Alanine (R07460, EC 2.8.1.7). Catalysed by cysteine desulfurase: U0035_10145, U0035_15955.
- 7,8-Dihydrobiopterin => Tetrahydrobiopterin. Tetrahydrobiopterin + NADP+ <=> 7,8-Dihydrobiopterin + NADPH + H+ (R11765, EC 1.5.1.3). Catalysed by dihydrofolate reductase: U0035_06845.
- THF-polyglutamate <=> THF-polyglutamate. ATP + THF-polyglutamate(n) + L-Glutamate <=> ADP + Orthophosphate + THF-polyglutamate(n+1) (R04241, EC 6.3.2.17). Catalysed by dihydrofolate synthase / folylpolyglutamate synthase: U0035_16625.

Modules complete in this genome:
- Tetrahydrofolate biosynthesis, GTP => THF (M00126)
- Adenine ribonucleotide biosynthesis, IMP => ADP,ATP (M00049)
- Pyrimidine ribonucleotide biosynthesis, UMP => UDP/UTP,CDP/CTP (M00052)
- NAD biosynthesis, aspartate => quinolinate => NAD (M00115)
- Coenzyme A biosynthesis, pantothenate => CoA (M00120)
- Heme biosynthesis, plants and bacteria, glutamate => heme (M00121)
- Siroheme biosynthesis, glutamyl-tRNA => siroheme (M00846)
- Lipoic acid biosynthesis, plants and bacteria, octanoyl-ACP => dihydrolipoyl-E2/H (M00881)
- Menaquinone biosynthesis, futalosine pathway (M00930)
